Transport reactions in Homo sapiens (part 6 of 14)
Subsystem of ecModel_batch (SysBioChalmers/EnzymeConstrained_humanModels), a genome-scale metabolic model of Homo sapiens. It holds 3102 reactions and 323 genes.

1062. (reversible) (HMR_6006_REV)
   2-hydroxybutyrate [extracellular] + acetoacetate [cytosol] -> 2-hydroxybutyrate [cytosol] + acetoacetate [extracellular]
   Genes: SLC16A6 or SLC16A7 or SLC16A3 or SLC16A1 or SLC16A5

1063. HMR_6009
   2-hydroxybutyrate [cytosol] + formate [extracellular] -> 2-hydroxybutyrate [extracellular] + formate [cytosol]
   Genes: SLC16A6 or SLC16A7 or SLC16A3 or SLC16A1 or SLC16A5

1064. (reversible) (HMR_6007_REV)
   2-hydroxybutyrate [extracellular] + pyruvate [cytosol] -> 2-hydroxybutyrate [cytosol] + pyruvate [extracellular]
   Genes: SLC16A6 or SLC16A7 or SLC16A3 or SLC16A1 or SLC16A5

1065. HMR_6010
   2-hydroxybutyrate [cytosol] + propanoate [extracellular] -> 2-hydroxybutyrate [extracellular] + propanoate [cytosol]
   Genes: SLC16A6 or SLC16A7 or SLC16A3 or SLC16A1 or SLC16A5

1066. (reversible) (HMR_6008_REV)
   2-hydroxybutyrate [extracellular] + acetate [cytosol] -> 2-hydroxybutyrate [cytosol] + acetate [extracellular]
   Genes: SLC16A6 or SLC16A7 or SLC16A3 or SLC16A1 or SLC16A5

1067. HMR_6011
   2-hydroxybutyrate [cytosol] + L-lactate [extracellular] -> 2-hydroxybutyrate [extracellular] + L-lactate [cytosol]
   Genes: SLC16A6 or SLC16A7 or SLC16A3 or SLC16A1 or SLC16A5

1068. (reversible) (HMR_6009_REV)
   2-hydroxybutyrate [extracellular] + formate [cytosol] -> 2-hydroxybutyrate [cytosol] + formate [extracellular]
   Genes: SLC16A6 or SLC16A7 or SLC16A3 or SLC16A1 or SLC16A5

1069. HMR_6012
   2-hydroxybutyrate [cytosol] + butyrate [extracellular] -> 2-hydroxybutyrate [extracellular] + butyrate [cytosol]
   Genes: SLC16A6 or SLC16A7 or SLC16A3 or SLC16A1 or SLC16A5

1070. (reversible) (HMR_6010_REV)
   2-hydroxybutyrate [extracellular] + propanoate [cytosol] -> 2-hydroxybutyrate [cytosol] + propanoate [extracellular]
   Genes: SLC16A6 or SLC16A7 or SLC16A3 or SLC16A1 or SLC16A5

1071. HMR_6013
   2-hydroxybutyrate [cytosol] + retinoate [extracellular] -> 2-hydroxybutyrate [extracellular] + retinoate [cytosol]
   Genes: SLC16A6 or SLC16A7 or SLC16A3 or SLC16A1 or SLC16A5

1072. (reversible) (HMR_6011_REV)
   2-hydroxybutyrate [extracellular] + L-lactate [cytosol] -> 2-hydroxybutyrate [cytosol] + L-lactate [extracellular]
   Genes: SLC16A6 or SLC16A7 or SLC16A3 or SLC16A1 or SLC16A5

1073. HMR_6030
   2-hydroxybutyrate [cytosol] + AKG [extracellular] -> 2-hydroxybutyrate [extracellular] + AKG [cytosol]
   Genes: SLC16A6 or SLC16A7 or SLC16A3 or SLC16A1 or SLC16A5

1074. (reversible) (HMR_6012_REV)
   2-hydroxybutyrate [extracellular] + butyrate [cytosol] -> 2-hydroxybutyrate [cytosol] + butyrate [extracellular]
   Genes: SLC16A6 or SLC16A7 or SLC16A3 or SLC16A1 or SLC16A5

1075. (reversible) (HMR_6054_REV)
   (R)-3-hydroxybutanoate [extracellular] + 2-hydroxybutyrate [cytosol] -> (R)-3-hydroxybutanoate [cytosol] + 2-hydroxybutyrate [extracellular]
   Genes: SLC16A6 or SLC16A7 or SLC16A3 or SLC16A1 or SLC16A5

1076. (reversible) (HMR_6013_REV)
   2-hydroxybutyrate [extracellular] + retinoate [cytosol] -> 2-hydroxybutyrate [cytosol] + retinoate [extracellular]
   Genes: SLC16A6 or SLC16A7 or SLC16A3 or SLC16A1 or SLC16A5

1077. HMR_6020
   pyruvate [cytosol] + retinoate [extracellular] -> pyruvate [extracellular] + retinoate [cytosol]
   Genes: SLC16A6 or SLC16A7 or SLC16A3 or SLC16A1 or SLC16A5

1078. HMR_4928
   H+ [extracellular] + pyruvate [extracellular] -> H+ [cytosol] + pyruvate [cytosol]
   Genes: SLC16A6 or SLC16A7 or SLC16A3 or SLC16A1 or SLC16A5

1079. HMR_4926
   H+ [cytosol] + pyruvate [cytosol] -> H+ [mitochondria] + pyruvate [mitochondria]
   Genes: MPC1 or MPC2

1080. HMR_4930
   H+ [cytosol] + pyruvate [cytosol] -> H+ [peroxisome] + pyruvate [peroxisome]
   Genes: SLC16A6 or SLC16A7 or SLC16A3 or SLC16A1 or SLC16A5

1081. (reversible) (HMR_4930_REV)
   H+ [peroxisome] + pyruvate [peroxisome] -> H+ [cytosol] + pyruvate [cytosol]
   Genes: SLC16A6 or SLC16A7 or SLC16A3 or SLC16A1 or SLC16A5

1082. (reversible) (HMR_6000_REV)
   acetoacetate [extracellular] + pyruvate [cytosol] -> acetoacetate [cytosol] + pyruvate [extracellular]
   Genes: SLC16A6 or SLC16A7 or SLC16A3 or SLC16A1 or SLC16A5

1083. HMR_6003
   acetoacetate [cytosol] + propanoate [extracellular] -> acetoacetate [extracellular] + propanoate [cytosol]
   Genes: SLC16A6 or SLC16A7 or SLC16A3 or SLC16A1 or SLC16A5

1084. HMR_6025
   acetoacetate [extracellular] + AKG [cytosol] -> acetoacetate [cytosol] + AKG [extracellular]
   Genes: SLC16A6 or SLC16A7 or SLC16A3 or SLC16A1 or SLC16A5

1085. HMR_6046
   acetoacetate [cytosol] + butyrate [extracellular] -> acetoacetate [extracellular] + butyrate [cytosol]
   Genes: SLC16A6 or SLC16A7 or SLC16A3 or SLC16A1 or SLC16A5

1086. (reversible) (HMR_6002_REV)
   acetoacetate [extracellular] + formate [cytosol] -> acetoacetate [cytosol] + formate [extracellular]
   Genes: SLC16A6 or SLC16A7 or SLC16A3 or SLC16A1 or SLC16A5

1087. HMR_4977
   acetoacetate [cytosol] + H+ [cytosol] -> acetoacetate [mitochondria] + H+ [mitochondria]
   Genes: SLC16A1

1088. (reversible) (HMR_6001_REV)
   acetate [extracellular] + acetoacetate [cytosol] -> acetate [cytosol] + acetoacetate [extracellular]
   Genes: SLC16A6 or SLC16A7 or SLC16A3 or SLC16A1 or SLC16A5

1089. HMR_6031
   acetate [cytosol] + formate [extracellular] -> acetate [extracellular] + formate [cytosol]
   Genes: SLC16A6 or SLC16A7 or SLC16A3 or SLC16A1 or SLC16A5

1090. HMR_6033
   acetate [extracellular] + L-lactate [cytosol] -> acetate [cytosol] + L-lactate [extracellular]
   Genes: SLC16A6 or SLC16A7 or SLC16A3 or SLC16A1 or SLC16A5

1091. HMR_6032
   acetate [cytosol] + propanoate [extracellular] -> acetate [extracellular] + propanoate [cytosol]
   Genes: SLC16A6 or SLC16A7 or SLC16A3 or SLC16A1 or SLC16A5

1092. (reversible) (HMR_6015_REV)
   acetate [extracellular] + pyruvate [cytosol] -> acetate [cytosol] + pyruvate [extracellular]
   Genes: SLC16A6 or SLC16A7 or SLC16A3 or SLC16A1 or SLC16A5

1093. HMR_6034
   acetate [cytosol] + butyrate [extracellular] -> acetate [extracellular] + butyrate [cytosol]
   Genes: SLC16A6 or SLC16A7 or SLC16A3 or SLC16A1 or SLC16A5

1094. (reversible) (HMR_6031_REV)
   acetate [extracellular] + formate [cytosol] -> acetate [cytosol] + formate [extracellular]
   Genes: SLC16A6 or SLC16A7 or SLC16A3 or SLC16A1 or SLC16A5

1095. HMR_6035
   acetate [cytosol] + retinoate [extracellular] -> acetate [extracellular] + retinoate [cytosol]
   Genes: SLC16A6 or SLC16A7 or SLC16A3 or SLC16A1 or SLC16A5

1096. (reversible) (HMR_6032_REV)
   acetate [extracellular] + propanoate [cytosol] -> acetate [cytosol] + propanoate [extracellular]
   Genes: SLC16A6 or SLC16A7 or SLC16A3 or SLC16A1 or SLC16A5

1097. HMR_5292
   acetate [cytosol] -> acetate [mitochondria]
   Genes: SLC16A9 or SLC16A13

1098. (reversible) (HMR_5292_REV)
   acetate [mitochondria] -> acetate [cytosol]
   Genes: SLC16A9 or SLC16A13

1099. HMR_8496
   acetate [cytosol] -> acetate [Golgi apparatus]
   Genes: SLC16A9 or SLC16A13

1100. (reversible) (HMR_8496_REV)
   acetate [Golgi apparatus] -> acetate [cytosol]
   Genes: SLC16A9 or SLC16A13

1101. (reversible) (HMR_6022_REV)
   acetate [cytosol] + AKG [extracellular] -> acetate [extracellular] + AKG [cytosol]
   Genes: SLC16A6 or SLC16A7 or SLC16A3 or SLC16A1 or SLC16A5

1102. (reversible) (HMR_6034_REV)
   acetate [extracellular] + butyrate [cytosol] -> acetate [cytosol] + butyrate [extracellular]
   Genes: SLC16A6 or SLC16A7 or SLC16A3 or SLC16A1 or SLC16A5

1103. (reversible) (HMR_6033_REV)
   acetate [cytosol] + L-lactate [extracellular] -> acetate [extracellular] + L-lactate [cytosol]
   Genes: SLC16A6 or SLC16A7 or SLC16A3 or SLC16A1 or SLC16A5

1104. (reversible) (HMR_6035_REV)
   acetate [extracellular] + retinoate [cytosol] -> acetate [cytosol] + retinoate [extracellular]
   Genes: SLC16A6 or SLC16A7 or SLC16A3 or SLC16A1 or SLC16A5

1105. HMR_6028
   AKG [cytosol] + retinoate [extracellular] -> AKG [extracellular] + retinoate [cytosol]
   Genes: SLC16A6 or SLC16A7 or SLC16A3 or SLC16A1 or SLC16A5

1106. (reversible) (HMR_6014_REV)
   AKG [extracellular] + pyruvate [cytosol] -> AKG [cytosol] + pyruvate [extracellular]
   Genes: SLC16A6 or SLC16A7 or SLC16A3 or SLC16A1 or SLC16A5

1107. HMR_6023
   AKG [cytosol] + formate [extracellular] -> AKG [extracellular] + formate [cytosol]
   Genes: SLC16A6 or SLC16A7 or SLC16A3 or SLC16A1 or SLC16A5

1108. (reversible) (HMR_6023_REV)
   AKG [extracellular] + formate [cytosol] -> AKG [cytosol] + formate [extracellular]
   Genes: SLC16A6 or SLC16A7 or SLC16A3 or SLC16A1 or SLC16A5

1109. HMR_6024
   AKG [cytosol] + propanoate [extracellular] -> AKG [extracellular] + propanoate [cytosol]
   Genes: SLC16A6 or SLC16A7 or SLC16A3 or SLC16A1 or SLC16A5

1110. (reversible) (HMR_6024_REV)
   AKG [extracellular] + propanoate [cytosol] -> AKG [cytosol] + propanoate [extracellular]
   Genes: SLC16A6 or SLC16A7 or SLC16A3 or SLC16A1 or SLC16A5

1111. HMR_6026
   AKG [cytosol] + L-lactate [extracellular] -> AKG [extracellular] + L-lactate [cytosol]
   Genes: SLC16A6 or SLC16A7 or SLC16A3 or SLC16A1 or SLC16A5

1112. (reversible) (HMR_6025_REV)
   acetoacetate [cytosol] + AKG [extracellular] -> acetoacetate [extracellular] + AKG [cytosol]
   Genes: SLC16A6 or SLC16A7 or SLC16A3 or SLC16A1 or SLC16A5

1113. (reversible) (HMR_6003_REV)
   acetoacetate [extracellular] + propanoate [cytosol] -> acetoacetate [cytosol] + propanoate [extracellular]
   Genes: SLC16A6 or SLC16A7 or SLC16A3 or SLC16A1 or SLC16A5

1114. (reversible) (HMR_6004_REV)
   acetoacetate [cytosol] + L-lactate [extracellular] -> acetoacetate [extracellular] + L-lactate [cytosol]
   Genes: SLC16A6 or SLC16A7 or SLC16A3 or SLC16A1 or SLC16A5

1115. (reversible) (HMR_6005_REV)
   acetoacetate [extracellular] + retinoate [cytosol] -> acetoacetate [cytosol] + retinoate [extracellular]
   Genes: SLC16A6 or SLC16A7 or SLC16A3 or SLC16A1 or SLC16A5

1116. HMR_6040
   formate [cytosol] + retinoate [extracellular] -> formate [extracellular] + retinoate [cytosol]
   Genes: SLC16A6 or SLC16A7 or SLC16A3 or SLC16A1 or SLC16A5

1117. HMR_6038
   formate [extracellular] + L-lactate [cytosol] -> formate [cytosol] + L-lactate [extracellular]
   Genes: SLC16A6 or SLC16A7 or SLC16A3 or SLC16A1 or SLC16A5

1118. HMR_6016
   formate [cytosol] + pyruvate [extracellular] -> formate [extracellular] + pyruvate [cytosol]
   Genes: SLC16A6 or SLC16A7 or SLC16A3 or SLC16A1 or SLC16A5

1119. HMR_6039
   butyrate [cytosol] + formate [extracellular] -> butyrate [extracellular] + formate [cytosol]
   Genes: SLC16A6 or SLC16A7 or SLC16A3 or SLC16A1 or SLC16A5

1120. HMR_6027
   AKG [cytosol] + butyrate [extracellular] -> AKG [extracellular] + butyrate [cytosol]
   Genes: SLC16A6 or SLC16A7 or SLC16A3 or SLC16A1 or SLC16A5

1121. (reversible) (HMR_6026_REV)
   AKG [extracellular] + L-lactate [cytosol] -> AKG [cytosol] + L-lactate [extracellular]
   Genes: SLC16A6 or SLC16A7 or SLC16A3 or SLC16A1 or SLC16A5

1122. HMR_4851
   AKG [cytosol] + succinate [mitochondria] -> AKG [mitochondria] + succinate [cytosol]
   Genes: SLC25A10

1123. HMR_6289
   AKG [mitochondria] + H+ [cytosol] + isocitrate [cytosol] -> AKG [cytosol] + H+ [mitochondria] + isocitrate [mitochondria]
   Genes: SLC25A1

1124. HMR_4852
   AKG [cytosol] + malate [mitochondria] -> AKG [mitochondria] + malate [cytosol]
   Genes: SLC25A11

1125. HMR_6293
   AKG [mitochondria] + cis-aconitate [cytosol] + H+ [cytosol] -> AKG [cytosol] + cis-aconitate [mitochondria] + H+ [mitochondria]
   Genes: SLC25A1

1126. HMR_6330
   AKG [cytosol] + Pi [mitochondria] -> AKG [mitochondria] + Pi [cytosol]
   Genes: SLC25A10

1127. (reversible) (HMR_4851_REV)
   AKG [mitochondria] + succinate [cytosol] -> AKG [cytosol] + succinate [mitochondria]
   Genes: SLC25A10

1128. HMR_6391
   AKG [cytosol] + GSH [mitochondria] -> AKG [mitochondria] + GSH [cytosol]
   Genes: SLC25A11

1129. (reversible) (HMR_4852_REV)
   AKG [mitochondria] + malate [cytosol] -> AKG [cytosol] + malate [mitochondria]
   Genes: SLC25A11

1130. HMR_0713
   AKG [cytosol] + isocitrate [peroxisome] -> AKG [peroxisome] + isocitrate [cytosol]
   Genes: HIF1A

1131. HMR_6290
   H+ [cytosol] + isocitrate [cytosol] + succinate [mitochondria] -> H+ [mitochondria] + isocitrate [mitochondria] + succinate [cytosol]
   Genes: SLC25A1

1132. HMR_6277
   cis-aconitate [cytosol] + isocitrate [mitochondria] -> cis-aconitate [mitochondria] + isocitrate [cytosol]
   Genes: SLC25A1

1133. HMR_6298
   cis-aconitate [mitochondria] + PEP [cytosol] -> cis-aconitate [cytosol] + PEP [mitochondria]
   Genes: SLC25A1

1134. HMR_6276
   cis-aconitate [cytosol] + citrate [mitochondria] -> cis-aconitate [mitochondria] + citrate [cytosol]
   Genes: SLC25A1

1135. Mitochondrial Carrier (Mc) Tcdb:2.A.29.7.2 (r2377)
   AKG [cytosol] + cis-aconitate [mitochondria] -> AKG [mitochondria] + cis-aconitate [cytosol]
   Genes: SLC25A1

1136. (reversible) (HMR_6330_REV)
   AKG [mitochondria] + Pi [cytosol] -> AKG [cytosol] + Pi [mitochondria]
   Genes: SLC25A10

1137. Mitochondrial Carrier (Mc) Tcdb:2.A.29.7.2 (r1147)
   AKG [cytosol] + isocitrate [mitochondria] -> AKG [mitochondria] + isocitrate [cytosol]
   Genes: SLC25A1

1138. (reversible) (HMR_6391_REV)
   AKG [mitochondria] + GSH [cytosol] -> AKG [cytosol] + GSH [mitochondria]
   Genes: SLC25A11

1139. Mitochondrial Carrier (Mc) Tcdb:2.A.29.7.2 (r2373)
   AKG [cytosol] + citrate [mitochondria] -> AKG [mitochondria] + citrate [cytosol]
   Genes: SLC25A1

1140. Mitochondrial Carrier (Mc) Tcdb:2.A.29.7.2 (reversible) (r1147_REV)
   AKG [mitochondria] + isocitrate [cytosol] -> AKG [cytosol] + isocitrate [mitochondria]
   Genes: SLC25A1

1141. (reversible) (HMR_6030_REV)
   2-hydroxybutyrate [extracellular] + AKG [cytosol] -> 2-hydroxybutyrate [cytosol] + AKG [extracellular]
   Genes: SLC16A6 or SLC16A7 or SLC16A3 or SLC16A1 or SLC16A5

1142. (reversible) (HMR_6027_REV)
   AKG [extracellular] + butyrate [cytosol] -> AKG [cytosol] + butyrate [extracellular]
   Genes: SLC16A6 or SLC16A7 or SLC16A3 or SLC16A1 or SLC16A5

1143. HMR_6048
   butyrate [extracellular] + L-lactate [cytosol] -> butyrate [cytosol] + L-lactate [extracellular]
   Genes: SLC16A6 or SLC16A7 or SLC16A3 or SLC16A1 or SLC16A5

1144. HMR_6019
   butyrate [cytosol] + pyruvate [extracellular] -> butyrate [extracellular] + pyruvate [cytosol]
   Genes: SLC16A6 or SLC16A7 or SLC16A3 or SLC16A1 or SLC16A5

1145. Butyrate Transport via Proton Symport, Reversible (BUTt2r)
   butyrate [extracellular] + H+ [extracellular] -> butyrate [cytosol] + H+ [cytosol]
   Genes: SLC16A1

1146. HMR_6043
   butyrate [cytosol] + propanoate [extracellular] -> butyrate [extracellular] + propanoate [cytosol]
   Genes: SLC16A6 or SLC16A7 or SLC16A3 or SLC16A1 or SLC16A5

1147. (reversible) (HMR_6019_REV)
   butyrate [extracellular] + pyruvate [cytosol] -> butyrate [cytosol] + pyruvate [extracellular]
   Genes: SLC16A6 or SLC16A7 or SLC16A3 or SLC16A1 or SLC16A5

1148. HMR_6051
   butyrate [cytosol] + retinoate [extracellular] -> butyrate [extracellular] + retinoate [cytosol]
   Genes: SLC16A6 or SLC16A7 or SLC16A3 or SLC16A1 or SLC16A5

1149. (reversible) (HMR_6039_REV)
   butyrate [extracellular] + formate [cytosol] -> butyrate [cytosol] + formate [extracellular]
   Genes: SLC16A6 or SLC16A7 or SLC16A3 or SLC16A1 or SLC16A5

1150. Butyrate Mitochondrial Transport via Proton Symport, Reversible (BUTt2m)
   butyrate [cytosol] + H+ [cytosol] -> H+ [mitochondria] + butyrate [mitochondria]
   Genes: SLC16A1

1151. Butyrate Mitochondrial Transport via Proton Symport, Reversible (reversible) (BUTt2m_REV)
   H+ [mitochondria] + butyrate [mitochondria] -> butyrate [cytosol] + H+ [cytosol]
   Genes: SLC16A1

1152. (reversible) (HMR_6046_REV)
   acetoacetate [extracellular] + butyrate [cytosol] -> acetoacetate [cytosol] + butyrate [extracellular]
   Genes: SLC16A6 or SLC16A7 or SLC16A3 or SLC16A1 or SLC16A5

1153. (reversible) (HMR_6043_REV)
   butyrate [extracellular] + propanoate [cytosol] -> butyrate [cytosol] + propanoate [extracellular]
   Genes: SLC16A6 or SLC16A7 or SLC16A3 or SLC16A1 or SLC16A5

1154. (reversible) (HMR_6048_REV)
   butyrate [cytosol] + L-lactate [extracellular] -> butyrate [extracellular] + L-lactate [cytosol]
   Genes: SLC16A6 or SLC16A7 or SLC16A3 or SLC16A1 or SLC16A5

1155. (reversible) (HMR_6051_REV)
   butyrate [extracellular] + retinoate [cytosol] -> butyrate [cytosol] + retinoate [extracellular]
   Genes: SLC16A6 or SLC16A7 or SLC16A3 or SLC16A1 or SLC16A5

1156. Butyrate Transport via Proton Symport, Reversible (reversible) (BUTt2r_REV)
   butyrate [cytosol] + H+ [cytosol] -> butyrate [extracellular] + H+ [extracellular]
   Genes: SLC16A1

1157. (arm) (arm_HMR_0155)
   butyrate -> pmet_HMR_0155  (extracellular)
   Genes: SLC27A1 or SLC27A3 or FABP5 or SLC27A4

1158. (No1) (HMR_0155No1)
   6.342e-06 prot_Q6PCB7 [extracellular] + pmet_HMR_0155 [extracellular] -> butyrate [cytosol]
   Genes: SLC27A1

1159. (reversible) (arm) (arm_HMR_0155_REV)
   butyrate -> pmet_HMR_0155_REV  (cytosol)
   Genes: SLC27A1 or SLC27A3 or FABP5 or SLC27A4

1160. (reversible) (No1) (HMR_0155_REVNo1)
   6.342e-06 prot_Q6PCB7 [extracellular] + pmet_HMR_0155_REV [cytosol] -> butyrate [extracellular]
   Genes: SLC27A1

1161. (reversible) (No2) (HMR_0155_REVNo2)
   6.342e-06 prot_Q5K4L6 [extracellular] + pmet_HMR_0155_REV [cytosol] -> butyrate [extracellular]
   Genes: SLC27A3

1162. (reversible) (No3) (HMR_0155_REVNo3)
   6.342e-06 prot_Q01469 [extracellular] + pmet_HMR_0155_REV [cytosol] -> butyrate [extracellular]
   Genes: FABP5

1163. (reversible) (No4) (HMR_0155_REVNo4)
   6.342e-06 prot_Q6P1M0 [extracellular] + pmet_HMR_0155_REV [cytosol] -> butyrate [extracellular]
   Genes: SLC27A4

1164. (No2) (HMR_0155No2)
   6.342e-06 prot_Q5K4L6 [extracellular] + pmet_HMR_0155 [extracellular] -> butyrate [cytosol]
   Genes: SLC27A3

1165. (No3) (HMR_0155No3)
   pmet_HMR_0155 [extracellular] + 6.342e-06 prot_Q01469 [extracellular] -> butyrate [cytosol]
   Genes: FABP5

1166. (No4) (HMR_0155No4)
   6.342e-06 prot_Q6P1M0 [extracellular] + pmet_HMR_0155 [extracellular] -> butyrate [cytosol]
   Genes: SLC27A4

1167. HMR_6044
   propanoate [cytosol] + retinoate [extracellular] -> propanoate [extracellular] + retinoate [cytosol]
   Genes: SLC16A6 or SLC16A7 or SLC16A3 or SLC16A1 or SLC16A5

1168. HMR_6037
   formate [cytosol] + propanoate [extracellular] -> formate [extracellular] + propanoate [cytosol]
   Genes: SLC16A6 or SLC16A7 or SLC16A3 or SLC16A1 or SLC16A5

1169. (reversible) (HMR_6016_REV)
   formate [extracellular] + pyruvate [cytosol] -> formate [cytosol] + pyruvate [extracellular]
   Genes: SLC16A6 or SLC16A7 or SLC16A3 or SLC16A1 or SLC16A5

1170. HMR_8670
   2 chloride [extracellular] + formate [cytosol] -> 2 chloride [cytosol] + formate [extracellular]
   Genes: SLC26A6

1171. (reversible) (HMR_6037_REV)
   formate [extracellular] + propanoate [cytosol] -> formate [cytosol] + propanoate [extracellular]
   Genes: SLC16A6 or SLC16A7 or SLC16A3 or SLC16A1 or SLC16A5

1172. HMR_4944
   formate [cytosol] -> formate [mitochondria]
   Genes: SLC19A1

1173. (reversible) (HMR_4944_REV)
   formate [mitochondria] -> formate [cytosol]
   Genes: SLC19A1

1174. HMR_4942
   formate [cytosol] -> formate [endoplasmic reticulum]
   Genes: SLC19A1

1175. (reversible) (HMR_4942_REV)
   formate [endoplasmic reticulum] -> formate [cytosol]
   Genes: SLC19A1

1176. (reversible) (HMR_6038_REV)
   formate [cytosol] + L-lactate [extracellular] -> formate [extracellular] + L-lactate [cytosol]
   Genes: SLC16A6 or SLC16A7 or SLC16A3 or SLC16A1 or SLC16A5

1177. (reversible) (HMR_6040_REV)
   formate [extracellular] + retinoate [cytosol] -> formate [cytosol] + retinoate [extracellular]
   Genes: SLC16A6 or SLC16A7 or SLC16A3 or SLC16A1 or SLC16A5

1178. HMR_6049
   L-lactate [cytosol] + retinoate [extracellular] -> L-lactate [extracellular] + retinoate [cytosol]
   Genes: SLC16A6 or SLC16A7 or SLC16A3 or SLC16A1 or SLC16A5

1179. HMR_5998
   H+ [extracellular] + L-lactate [extracellular] -> H+ [cytosol] + L-lactate [cytosol]
   Genes: SLC16A6 or SLC16A7 or SLC16A3 or SLC16A1 or SLC16A5

1180. HMR_6018
   L-lactate [cytosol] + pyruvate [extracellular] -> L-lactate [extracellular] + pyruvate [cytosol]
   Genes: SLC16A6 or SLC16A7 or SLC16A3 or SLC16A1 or SLC16A5

1181. (reversible) (HMR_6018_REV)
   L-lactate [extracellular] + pyruvate [cytosol] -> L-lactate [cytosol] + pyruvate [extracellular]
   Genes: SLC16A6 or SLC16A7 or SLC16A3 or SLC16A1 or SLC16A5

1182. HMR_6042
   L-lactate [cytosol] + propanoate [extracellular] -> L-lactate [extracellular] + propanoate [cytosol]
   Genes: SLC16A6 or SLC16A7 or SLC16A3 or SLC16A1 or SLC16A5

1183. (reversible) (HMR_6042_REV)
   L-lactate [extracellular] + propanoate [cytosol] -> L-lactate [cytosol] + propanoate [extracellular]
   Genes: SLC16A6 or SLC16A7 or SLC16A3 or SLC16A1 or SLC16A5

1184. HMR_5411
   H+ [cytosol] + L-lactate [cytosol] -> H+ [mitochondria] + L-lactate [mitochondria]
   Genes: SLC16A1

1185. (reversible) (HMR_5411_REV)
   H+ [mitochondria] + L-lactate [mitochondria] -> H+ [cytosol] + L-lactate [cytosol]
   Genes: SLC16A1

1186. HMR_3007
   H+ [cytosol] + L-lactate [cytosol] -> H+ [peroxisome] + L-lactate [peroxisome]
   Genes: SLC16A1

1187. (reversible) (HMR_3007_REV)
   H+ [peroxisome] + L-lactate [peroxisome] -> H+ [cytosol] + L-lactate [cytosol]
   Genes: SLC16A1

1188. (reversible) (HMR_6017_REV)
   propanoate [extracellular] + pyruvate [cytosol] -> propanoate [cytosol] + pyruvate [extracellular]
   Genes: SLC16A6 or SLC16A7 or SLC16A3 or SLC16A1 or SLC16A5

1189. HMR_6017
   propanoate [cytosol] + pyruvate [extracellular] -> propanoate [extracellular] + pyruvate [cytosol]
   Genes: SLC16A6 or SLC16A7 or SLC16A3 or SLC16A1 or SLC16A5

1190. (reversible) (HMR_6044_REV)
   propanoate [extracellular] + retinoate [cytosol] -> propanoate [cytosol] + retinoate [extracellular]
   Genes: SLC16A6 or SLC16A7 or SLC16A3 or SLC16A1 or SLC16A5

1191. (reversible) (HMR_6020_REV)
   pyruvate [extracellular] + retinoate [cytosol] -> pyruvate [cytosol] + retinoate [extracellular]
   Genes: SLC16A6 or SLC16A7 or SLC16A3 or SLC16A1 or SLC16A5

1192. (reversible) (HMR_6049_REV)
   L-lactate [extracellular] + retinoate [cytosol] -> L-lactate [cytosol] + retinoate [extracellular]
   Genes: SLC16A6 or SLC16A7 or SLC16A3 or SLC16A1 or SLC16A5

1193. (reversible) (HMR_6028_REV)
   AKG [extracellular] + retinoate [cytosol] -> AKG [cytosol] + retinoate [extracellular]
   Genes: SLC16A6 or SLC16A7 or SLC16A3 or SLC16A1 or SLC16A5

1194. HMR_6297
   isocitrate [mitochondria] + PEP [cytosol] -> isocitrate [cytosol] + PEP [mitochondria]
   Genes: SLC25A1

1195. HMR_6291
   H+ [cytosol] + isocitrate [cytosol] + malate [mitochondria] -> H+ [mitochondria] + isocitrate [mitochondria] + malate [cytosol]
   Genes: SLC25A1

1196. Mitochondrial Carrier (Mc) Tcdb:2.A.29.7.2 (r0913)
   isocitrate [mitochondria] + malate [cytosol] -> isocitrate [cytosol] + malate [mitochondria]
   Genes: SLC25A1

1197. HMR_6292
   H+ [cytosol] + isocitrate [cytosol] + oxalate [mitochondria] -> H+ [mitochondria] + isocitrate [mitochondria] + oxalate [cytosol]
   Genes: SLC25A1

1198. Mitochondrial Carrier (Mc) Tcdb:2.A.29.7.2 (r2375)
   isocitrate [mitochondria] + succinate [cytosol] -> isocitrate [cytosol] + succinate [mitochondria]
   Genes: SLC25A1

1199. HMR_6986
   isocitrate [cytosol] -> isocitrate [peroxisome]

1200. (reversible) (HMR_6986_REV)
   isocitrate [peroxisome] -> isocitrate [cytosol]

1201. (reversible) (HMR_4972_REV)
   citrate [mitochondria] + isocitrate [cytosol] -> citrate [cytosol] + isocitrate [mitochondria]
   Genes: SLC25A1

1202. HMR_6287
   citrate [cytosol] + H+ [cytosol] + succinate [mitochondria] -> citrate [mitochondria] + H+ [mitochondria] + succinate [cytosol]
   Genes: SLC25A1

1203. HMR_4971
   citrate [mitochondria] + PEP [cytosol] -> citrate [cytosol] + PEP [mitochondria]
   Genes: SLC25A1

1204. HMR_6288
   citrate [cytosol] + H+ [cytosol] + oxalate [mitochondria] -> citrate [mitochondria] + H+ [mitochondria] + oxalate [cytosol]
   Genes: SLC25A1

1205. Citrate Transport, Mitochondrial (reversible) (CITtam_REV), EC 4.2.1.56
   citrate [mitochondria] + malate [cytosol] -> citrate [cytosol] + malate [mitochondria]
   Genes: SLC25A1

1206. Citrate Transport, Mitochondrial (CITtam), EC 4.2.1.56
   citrate [cytosol] + malate [mitochondria] -> citrate [mitochondria] + malate [cytosol]
   Genes: SLC25A1

1207. Mitochondrial Carrier (Mc) Tcdb:2.A.29.7.2 (reversible) (r0915_REV)
   citrate [mitochondria] + succinate [cytosol] -> citrate [cytosol] + succinate [mitochondria]
   Genes: SLC25A1

1208. Mitochondrial Carrier (Mc) Tcdb:2.A.29.7.2 (r0915)
   citrate [cytosol] + succinate [mitochondria] -> citrate [mitochondria] + succinate [cytosol]
   Genes: SLC25A1

1209. HMR_4863
   succinate [cytosol] + sulfate [mitochondria] -> succinate [mitochondria] + sulfate [cytosol]
   Genes: SLC25A10

1210. HMR_4854
   fumarate [cytosol] + succinate [mitochondria] -> fumarate [mitochondria] + succinate [cytosol]
   Genes: SLC25A10

1211. HMR_3971
   fumarate [mitochondria] + Pi [cytosol] -> fumarate [cytosol] + Pi [mitochondria]
   Genes: SLC25A10

1212. HMR_4855
   fumarate [cytosol] + malate [mitochondria] -> fumarate [mitochondria] + malate [cytosol]
   Genes: SLC25A11

1213. (reversible) (HMR_4854_REV)
   fumarate [mitochondria] + succinate [cytosol] -> fumarate [cytosol] + succinate [mitochondria]
   Genes: SLC25A10

1214. HMR_6521
   fumarate [cytosol] + thiosulfate [mitochondria] -> fumarate [mitochondria] + thiosulfate [cytosol]
   Genes: SLC25A10

1215. (reversible) (HMR_4855_REV)
   fumarate [mitochondria] + malate [cytosol] -> fumarate [cytosol] + malate [mitochondria]
   Genes: SLC25A11

1216. HMR_8741
   fumarate [cytosol] + sulfite [mitochondria] -> fumarate [mitochondria] + sulfite [cytosol]
   Genes: SLC25A10

1217. (reversible) (HMR_6521_REV)
   fumarate [mitochondria] + thiosulfate [cytosol] -> fumarate [cytosol] + thiosulfate [mitochondria]
   Genes: SLC25A10

1218. HMR_8742
   fumarate [cytosol] + sulfate [mitochondria] -> fumarate [mitochondria] + sulfate [cytosol]
   Genes: SLC25A10

1219. (reversible) (HMR_8741_REV)
   fumarate [mitochondria] + sulfite [cytosol] -> fumarate [cytosol] + sulfite [mitochondria]
   Genes: SLC25A10

1220. (reversible) (HMR_3971_REV)
   fumarate [cytosol] + Pi [mitochondria] -> fumarate [mitochondria] + Pi [cytosol]
   Genes: SLC25A10

1221. (reversible) (HMR_8742_REV)
   fumarate [mitochondria] + sulfate [cytosol] -> fumarate [cytosol] + sulfate [mitochondria]
   Genes: SLC25A10

1222. HMR_4867
   malate [cytosol] + sulfate [mitochondria] -> malate [mitochondria] + sulfate [cytosol]
   Genes: SLC25A10

1223. HMR_4865
   malate [mitochondria] + Pi [cytosol] -> malate [cytosol] + Pi [mitochondria]
   Genes: SLC25A10

1224. HMR_4868
   malate [cytosol] + sulfite [mitochondria] -> malate [mitochondria] + sulfite [cytosol]
   Genes: SLC25A10

1225. HMR_6295
   cis-aconitate [cytosol] + H+ [cytosol] + malate [mitochondria] -> cis-aconitate [mitochondria] + H+ [mitochondria] + malate [cytosol]
   Genes: SLC25A1

1226. Mitochondrial Carrier (Mc) Tcdb:2.A.29.7.2 (r2378)
   cis-aconitate [mitochondria] + succinate [cytosol] -> cis-aconitate [cytosol] + succinate [mitochondria]
   Genes: SLC25A1

1227. HMR_6294
   cis-aconitate [cytosol] + H+ [cytosol] + succinate [mitochondria] -> cis-aconitate [mitochondria] + H+ [mitochondria] + succinate [cytosol]
   Genes: SLC25A1

1228. Mitochondrial Carrier (Mc) Tcdb:2.A.29.7.2 (r2379)
   cis-aconitate [mitochondria] + malate [cytosol] -> cis-aconitate [cytosol] + malate [mitochondria]
   Genes: SLC25A1

1229. HMR_6296
   cis-aconitate [cytosol] + H+ [cytosol] + oxalate [mitochondria] -> cis-aconitate [mitochondria] + H+ [mitochondria] + oxalate [cytosol]
   Genes: SLC25A1

1230. Mitochondrial Carrier (Mc) Tcdb:2.A.29.7.2 (r2380)
   cis-aconitate [mitochondria] + oxalate [cytosol] -> cis-aconitate [cytosol] + oxalate [mitochondria]
   Genes: SLC25A1

1231. (reversible) (HMR_6298_REV)
   cis-aconitate [cytosol] + PEP [mitochondria] -> cis-aconitate [mitochondria] + PEP [cytosol]
   Genes: SLC25A1

1232. (reversible) (HMR_6276_REV)
   cis-aconitate [mitochondria] + citrate [cytosol] -> cis-aconitate [cytosol] + citrate [mitochondria]
   Genes: SLC25A1

1233. Mitochondrial Carrier (Mc) Tcdb:2.A.29.7.2 (reversible) (r2377_REV)
   AKG [mitochondria] + cis-aconitate [cytosol] -> AKG [cytosol] + cis-aconitate [mitochondria]
   Genes: SLC25A1

1234. (reversible) (HMR_6277_REV)
   cis-aconitate [mitochondria] + isocitrate [cytosol] -> cis-aconitate [cytosol] + isocitrate [mitochondria]
   Genes: SLC25A1

1235. Mitochondrial Carrier (Mc) Tcdb:2.A.29.7.2 (reversible) (r2378_REV)
   cis-aconitate [cytosol] + succinate [mitochondria] -> cis-aconitate [mitochondria] + succinate [cytosol]
   Genes: SLC25A1

1236. HMR_4864
   succinate [cytosol] + sulfite [mitochondria] -> succinate [mitochondria] + sulfite [cytosol]
   Genes: SLC25A10

1237. HMR_4862
   Pi [cytosol] + succinate [mitochondria] -> Pi [mitochondria] + succinate [cytosol]
   Genes: SLC25A10

1238. (reversible) (HMR_4862_REV)
   Pi [mitochondria] + succinate [cytosol] -> Pi [cytosol] + succinate [mitochondria]
   Genes: SLC25A10

1239. (reversible) (HMR_4863_REV)
   succinate [mitochondria] + sulfate [cytosol] -> succinate [cytosol] + sulfate [mitochondria]
   Genes: SLC25A10

1240. HMR_4871
   malonate [cytosol] + sulfate [mitochondria] -> malonate [mitochondria] + sulfate [cytosol]
   Genes: SLC25A10

1241. HMR_4870
   malonate [mitochondria] + Pi [cytosol] -> malonate [cytosol] + Pi [mitochondria]
   Genes: SLC25A10

1242. HMR_4872
   malonate [cytosol] + sulfite [mitochondria] -> malonate [mitochondria] + sulfite [cytosol]
   Genes: SLC25A10

1243. (reversible) (HMR_4871_REV)
   malonate [mitochondria] + sulfate [cytosol] -> malonate [cytosol] + sulfate [mitochondria]
   Genes: SLC25A10

1244. (reversible) (HMR_4870_REV)
   malonate [cytosol] + Pi [mitochondria] -> malonate [mitochondria] + Pi [cytosol]
   Genes: SLC25A10

1245. (reversible) (HMR_4872_REV)
   malonate [mitochondria] + sulfite [cytosol] -> malonate [cytosol] + sulfite [mitochondria]
   Genes: SLC25A10

1246. (reversible) (HMR_4864_REV)
   succinate [mitochondria] + sulfite [cytosol] -> succinate [cytosol] + sulfite [mitochondria]
   Genes: SLC25A10

1247. (reversible) (HMR_4868_REV)
   malate [mitochondria] + sulfite [cytosol] -> malate [cytosol] + sulfite [mitochondria]
   Genes: SLC25A10

1248. HMR_6522
   malate [cytosol] + thiosulfate [mitochondria] -> malate [mitochondria] + thiosulfate [cytosol]
   Genes: SLC25A10

1249. (reversible) (HMR_4867_REV)
   malate [mitochondria] + sulfate [cytosol] -> malate [cytosol] + sulfate [mitochondria]
   Genes: SLC25A10

1250. (reversible) (HMR_4865_REV)
   malate [cytosol] + Pi [mitochondria] -> malate [mitochondria] + Pi [cytosol]
   Genes: SLC25A10

1251. (reversible) (HMR_6522_REV)
   malate [mitochondria] + thiosulfate [cytosol] -> malate [cytosol] + thiosulfate [mitochondria]
   Genes: SLC25A10

1252. Mitochondrial Carrier (Mc) Tcdb:2.A.29.7.2 (reversible) (r0913_REV)
   isocitrate [cytosol] + malate [mitochondria] -> isocitrate [mitochondria] + malate [cytosol]
   Genes: SLC25A1

1253. Mitochondrial Carrier (Mc) Tcdb:2.A.29.7.2 (r2376)
   isocitrate [mitochondria] + oxalate [cytosol] -> isocitrate [cytosol] + oxalate [mitochondria]
   Genes: SLC25A1

1254. (reversible) (HMR_6297_REV)
   isocitrate [cytosol] + PEP [mitochondria] -> isocitrate [mitochondria] + PEP [cytosol]
   Genes: SLC25A1

1255. Mitochondrial Carrier (Mc) Tcdb:2.A.29.7.2 (reversible) (r2375_REV)
   isocitrate [cytosol] + succinate [mitochondria] -> isocitrate [mitochondria] + succinate [cytosol]
   Genes: SLC25A1

1256. Mitochondrial Carrier (Mc) Tcdb:2.A.29.7.2 (reversible) (r2376_REV)
   isocitrate [cytosol] + oxalate [mitochondria] -> isocitrate [mitochondria] + oxalate [cytosol]
   Genes: SLC25A1

1257. (reversible) (HMR_6331_REV)
   oxalate [cytosol] + Pi [mitochondria] -> oxalate [mitochondria] + Pi [cytosol]
   Genes: SLC25A10

1258. HMR_6331
   oxalate [mitochondria] + Pi [cytosol] -> oxalate [cytosol] + Pi [mitochondria]
   Genes: SLC25A10

1259. Mitochondrial Carrier (Mc) Tcdb:2.A.29.7.2 (reversible) (r2374_REV)
   citrate [cytosol] + oxalate [mitochondria] -> citrate [mitochondria] + oxalate [cytosol]
   Genes: SLC25A1

1260. Mitochondrial Carrier (Mc) Tcdb:2.A.29.7.2 (reversible) (r2380_REV)
   cis-aconitate [cytosol] + oxalate [mitochondria] -> cis-aconitate [mitochondria] + oxalate [cytosol]
   Genes: SLC25A1

1261. Mitochondrial Carrier (Mc) Tcdb:2.A.29.7.2 (reversible) (r2379_REV)
   cis-aconitate [cytosol] + malate [mitochondria] -> cis-aconitate [mitochondria] + malate [cytosol]
   Genes: SLC25A1

1262. (No1) (HMR_4184No1)
   2 ferricytochrome C [mitochondria] + H2O [cytosol] + sulfite [cytosol] + 9.8853e-06 prot_P51687 [extracellular] -> 2 ferrocytochrome C [mitochondria] + 2 H+ [cytosol] + sulfate [cytosol]
   Genes: SUOX

1263. Transport of Quinolinic Acid (QULNtr)
   sulfate [cytosol] + quinolinate [extracellular] -> quinolinate [cytosol] + sulfate [extracellular]
   Genes: SLC22A6

1264. Transport of Quinolinic Acid (reversible) (QULNtr_REV)
   quinolinate [cytosol] + sulfate [extracellular] -> sulfate [cytosol] + quinolinate [extracellular]
   Genes: SLC22A6

1265. HMR_9590
   2 H+ [extracellular] + sulfate [extracellular] -> 2 H+ [cytosol] + sulfate [cytosol]
   Genes: SLC26A2

1266. (reversible) (HMR_4971_REV)
   citrate [cytosol] + PEP [mitochondria] -> citrate [mitochondria] + PEP [cytosol]
   Genes: SLC25A1

1267. Mitochondrial Carrier (Mc) Tcdb:2.A.29.7.2 (reversible) (r2373_REV)
   AKG [mitochondria] + citrate [cytosol] -> AKG [cytosol] + citrate [mitochondria]
   Genes: SLC25A1

1268. (reversible) (HMR_4940_REV)
   GSH [mitochondria] + Pi [cytosol] -> GSH [cytosol] + Pi [mitochondria]
   Genes: SLC25A10

1269. HMR_4940
   GSH [cytosol] + Pi [mitochondria] -> GSH [mitochondria] + Pi [cytosol]
   Genes: SLC25A10

1270. HMR_1035
   GSH [cytosol] -> GSH [endoplasmic reticulum]

1271. (reversible) (HMR_1035_REV)
   GSH [endoplasmic reticulum] -> GSH [cytosol]

1272. ATP-Binding Cassette (ABC) Tcdb:3.A.1.208.15 (r1530), EC 2.3.1.86
   ATP [cytosol] + GSH [cytosol] + H2O [cytosol] -> ADP [cytosol] + GSH [extracellular] + H+ [cytosol] + Pi [cytosol]
   Genes: ABCC5

1273. HMR_6532
   2 chloride [extracellular] + HCO3- [cytosol] -> 2 chloride [cytosol] + HCO3- [extracellular]
   Genes: SLC26A6

1274. HMR_6533
   2 chloride [extracellular] + hydroxide [cytosol] -> 2 chloride [cytosol] + hydroxide [extracellular]
   Genes: SLC26A6

1275. HMR_7682
   5-formyl-THF [cytosol] + hydroxide [extracellular] -> 5-formyl-THF [extracellular] + hydroxide [cytosol]
   Genes: SLC19A1

1276. 5-Formyltetrahydrofolate Transport via Anion Exchange (5FTHFt2)
   5-formyl-THF [extracellular] + H2O [cytosol] -> 5-formyl-THF [cytosol] + H2O [extracellular]
   Genes: SLC19A1

1277. 5-Formyltetrahydrofolate Transport via Anion Exchange (reversible) (5FTHFt2_REV)
   5-formyl-THF [cytosol] + H2O [extracellular] -> 5-formyl-THF [extracellular] + H2O [cytosol]
   Genes: SLC19A1

1278. (reversible) (HMR_7682_REV)
   5-formyl-THF [extracellular] + hydroxide [cytosol] -> 5-formyl-THF [cytosol] + hydroxide [extracellular]
   Genes: SLC19A1

1279. HMR_7683
   5-methyl-THF [cytosol] + hydroxide [extracellular] -> 5-methyl-THF [extracellular] + hydroxide [cytosol]
   Genes: SLC19A1

1280. 5-Methyltetrahydrofolate Transport via Anion Exchange (5MTHFt2)
   5-methyl-THF [extracellular] + H2O [cytosol] -> 5-methyl-THF [cytosol] + H2O [extracellular]
   Genes: SLC19A1

1281. HMR_3916
   5-methyl-THF [cytosol] -> 5-methyl-THF [extracellular]
   Genes: FOLR3

1282. (reversible) (HMR_3916_REV)
   5-methyl-THF [extracellular] -> 5-methyl-THF [cytosol]
   Genes: FOLR3

1283. 5-Methyltetrahydrofolate Transport via Anion Exchange (reversible) (5MTHFt2_REV)
   5-methyl-THF [cytosol] + H2O [extracellular] -> 5-methyl-THF [extracellular] + H2O [cytosol]
   Genes: SLC19A1

1284. (reversible) (HMR_7683_REV)
   5-methyl-THF [extracellular] + hydroxide [cytosol] -> 5-methyl-THF [cytosol] + hydroxide [extracellular]
   Genes: SLC19A1

1285. HMR_7684
   folate [cytosol] + hydroxide [extracellular] -> folate [extracellular] + hydroxide [cytosol]
   Genes: SLC19A1

1286. HMR_5007
   folate [extracellular] -> folate [cytosol]
   Genes: FOLR3

1287. HMR_5006
   folate [cytosol] -> folate [mitochondria]

1288. Folate Transport by ABCa11 (FOLABCCte)
   ATP [cytosol] + folate [cytosol] + H2O [cytosol] -> ADP [cytosol] + folate [extracellular] + H+ [cytosol] + Pi [cytosol]
   Genes: ABCC1 or ABCC5 or ABCG2 or ABCC4